Tryptophan metabolism in Escherichia coli O104 H4 str Ec11 9941
Subsystem of AGORA2 Escherichia coli O104 H4 str Ec11 9941, a genome-scale metabolic model of Escherichia coli O104 H4 str Ec11 9941, version 2.01. It holds 18 reactions and 28 genes.

1. 5-Hydroxy-L-Tryptophan Decarboxy-Lyase, EC 4.1.1.28
   5-hydroxy-L-tryptophan + proton → Carbon dioxide + Serotonin  (cytosol)
   Genes: AK817_RS12070 or WP_001005579.1

2. 5-Hydroxykynurenamine Decarboxy-Lyase, EC 4.1.1.28
   5-hydroxykynurenine + proton → 5-Hydroxykynurenamine + Carbon dioxide  (cytosol)
   Genes: AK817_RS12070 or WP_001005579.1

3. Acetyl Coenzyme A C-Acetyltransferase, EC 2.3.1.9
   2 Acetyl-CoA ⇌ Acetoacetyl-CoA + Coenzyme A  (cytosol)
   Genes: (WP_000531990.1 or AK817_RS11440 or AK817_RS02845 or WP_000438788.1) or (WP_000656051.1 or WP_001206184.1 or AK817_RS02845 or AK817_RS11440 or AK817_RS05450)

4. anthranilate synthase, EC 4.1.3.27
   chorismate + L-glutamine → anthranilate + L-glutamate + proton + Pyruvate  (cytosol)
   Genes: 1240759.3.157_1.peg or 1240759.3.4572_2_5.peg or 1240759.3.4573_1.peg

5. anthranilate phosphoribosyltransferase, EC 2.4.2.18
   anthranilate + 5-Phospho-alpha-D-ribose 1-diphosphate → Diphosphate + N-(5-Phospho-D-ribosyl)anthranilate  (cytosol)
   Genes: 1240759.3.4572_2_5.peg

6. phosphoribosylanthranilate isomerase, EC 5.3.1.24
   N-(5-Phospho-D-ribosyl)anthranilate ⇌ 1-(2-Carboxyphenylamino)-1-deoxy-D-ribulose 5-phosphate  (cytosol)
   Genes: 1240759.3.4571_9_6.peg

7. indole-3-glycerol-phosphate synthase, EC 4.1.1.48
   1-(2-Carboxyphenylamino)-1-deoxy-D-ribulose 5-phosphate + proton → C-(3-Indolyl)-glycerol 3-phosphate + Carbon dioxide + Water  (cytosol)
   Genes: 1240759.3.4571_9_6.peg

8. tryptophan synthase (indoleglycerol phosphate), EC 4.2.1.20
   C-(3-Indolyl)-glycerol 3-phosphate + L-serine → Glyceraldehyde 3-phosphate + Water + L-tryptophan  (cytosol)
   Genes: 1240759.3.4569_10.peg or 1240759.3.4570_11.peg

9. (1S,2R)-1-C-(indol-3-yl)glycerol 3-phosphate, EC 4.2.1.20
   C-(3-Indolyl)-glycerol 3-phosphate ⇌ Glyceraldehyde 3-phosphate + Indole  (cytosol)
   Genes: (AK817_RS22970 and AK817_RS22975) or AK817_RS17050

10. tryptophan synthase (indole), EC 4.2.1.122, 4.2.1.20
   Indole + L-serine → Water + L-tryptophan  (cytosol)
   Genes: (AK817_RS22970 and AK817_RS22975) or AK817_RS17050

11. L-Tryptophan Decarboxy-Lyase, EC 4.1.1.28
   proton + L-tryptophan → Carbon dioxide + Tryptamine  (cytosol)
   Genes: AK817_RS12070 or WP_001005579.1

12. Tryptophan 2-monooxygenase, EC 1.13.12.3
   O2 + L-tryptophan → Carbon dioxide + Water + Indole-3-acetamide  (cytosol)

13. Tryptophanase (L-tryptophan) irreversible
   Water + L-tryptophan → Indole + Ammonium + Pyruvate  (cytosol)

14. anthranilate synthase 2, EC 4.1.3.27
   chorismate + Ammonium → anthranilate + Water + proton + Pyruvate  (cytosol)
   Genes: (AK817_RS22985 and AK817_RS22990) or (AK817_RS16880 or WP_000052202.1)

15. 5-(2-Formylethyl)-4,6-dihydroxypicolinate: NADP+ Oxidoreductase
   5-(beta-Formylethyl)-4,6-dihydroxypicolinate + Water + Nicotinamide adenine dinucleotide phosphate ⇌ 5-(beta-Carboxyethyl)-4,6-dihydroxypicolinate + 2 proton + Nicotinamide adenine dinucleotide phosphate - reduced  (cytosol)
   Genes: AK817_RS08945 or WP_001289162.1 or WP_000799956.1

16. 5-(2-Formylethyl)-4,6-dihydroxypicolinate: NAD+ Oxidoreductase
   5-(beta-Formylethyl)-4,6-dihydroxypicolinate + Water + Nicotinamide adenine dinucleotide ⇌ 5-(beta-Carboxyethyl)-4,6-dihydroxypicolinate + 2 proton + Nicotinamide adenine dinucleotide - reduced  (cytosol)
   Genes: WP_000799956.1 or WP_001289162.1 or AK817_RS08945

17. Catalase, EC 1.11.1.6
   2 3-hydroxyanthranilate + 4 O2 → Cinnavalininate + 2 Hydrogen peroxide + 4 proton + 2 superoxide  (cytosol)
   Genes: AK817_RS25750 or AK817_RS12000

18. Picolinic Acid Decarboxylase, EC 4.1.1.45
   cis,cis-2-amino-3-(3-oxoprop-1-enyl)but-2-enedioate + proton → 2-aminomuconate 6-semialdehyde(1-) + Carbon dioxide  (cytosol)
   Genes: WP_001265681.1